One subsystem of GCA_029023865.1 (dienerlab/2026_strain_course), a genome-scale metabolic model of an organism or community that the file does not name: 3 reactions and 1 gene.

1. rxn04674, EC 2.1.1.163
   S-Adenosyl-L-methionine + Demethylphylloquinone -> H+ + S-Adenosyl-homocysteine + Vitamin K1  (cytosol)
   Genes: CP118969_1_752

2. S-adenosylmethione:2-demthylmenaquinole methyltransferase (menaquinone 8), EC 2.1.1.163
   S-Adenosyl-L-methionine + 2-Demethylmenaquinol 8 -> H+ + S-Adenosyl-homocysteine + Menaquinol 8  (cytosol)
   Genes: CP118969_1_752

3. RXN-9220, EC 2.1.1.163
   S-Adenosyl-L-methionine + 2-[(2E,6E,10E,14E,18E)-3,7,11,15,19,23-hexamethyltetracosa-2,6,10,14,18,22-hexaen-1-yl]naphthalene-1,4-diol -> H+ + S-Adenosyl-homocysteine + Menaquinol6  (cytosol)
   Genes: CP118969_1_752

Subsystem: menaquinol-12 biosynthesis